One subsystem of gapfilled_cpd00048_c0 (C-CoMP-STC/GEM-mit1002), a genome-scale metabolic model of an organism or community that the file does not name: 13 reactions and 16 genes.
The model file names no subsystems; reactions are grouped by the subsystem or pathway that their identifiers have in BiGG, VMH, KEGG or MetaCyc, so a group may be only a fragment of its pathway.

1. phosphate:oxaloacetate carboxy-lyase (adding phosphate;phosphoenolpyruvate-forming), EC 4.1.1.31
   Phosphate + Oxaloacetate + H+ ⇌ H2O + CO2 + Phosphoenolpyruvate  (cytosol)
   Genes: 3379

2. (S)-lactaldehyde:NAD+ oxidoreductase, EC 1.2.1.-, 1.2.1.21, 1.2.1.22
   H2O + NAD + L-Lactaldehyde ⇌ NADH + 2 H+ + L-Lactate  (cytosol)
   Genes: 3191

3. (S)-Lactate:ferricytochrome-c 2-oxidoreductase, EC 1.1.2.3
   2 Cytochrome c3+ + L-Lactate ⇌ Pyruvate + 2 H+ + 2 Cytochrome c2+  (cytosol)
   Genes: 3189 or 3602 or 3221

4. ATP:pyruvate,water phosphotransferase, EC 2.7.9.2
   H2O + ATP + Pyruvate → Phosphate + AMP + Phosphoenolpyruvate + 3 H+  (cytosol)
   Genes: 1741

5. (R)-Lactate:NAD+ oxidoreductase, EC 1.1.1.28
   NAD + D-Lactate ⇌ NADH + Pyruvate + H+  (cytosol)
   Genes: 3222 or 1895 or 2582

6. Acetyl-CoA:formate C-acetyltransferase, EC 2.3.1.54
   Acetyl-CoA + Formate ⇌ CoA + Pyruvate  (cytosol)

7. lactate racemase, EC 5.1.2.1
   L-Lactate ⇌ D-Lactate  (cytosol)

8. Acetyl phosphate phosphohydrolase, EC 3.6.1.7
   H2O + Acetylphosphate → Phosphate + Acetate + H+  (cytosol)
   Genes: 272

9. (R)-S-Lactoylglutathione hydrolase, EC 3.1.2.6
   H2O + (R)-S-Lactoylglutathione → GSH + H+ + D-Lactate  (cytosol)
   Genes: 2409

10. (R)-S-Lactoylglutathione methylglyoxal-lyase (isomerizing), EC 4.4.1.5
   (R)-S-Lactoylglutathione ⇌ GSH + 2-Oxopropanal  (cytosol)
   Genes: 1210 or 2828

11. acetyl-CoA:glyoxylate C-acetyltransferase (thioester-hydrolysing, carboxymethyl-forming), EC 2.3.3.9, 4.1.3.2
   H2O + Acetyl-CoA + Glyoxalate → CoA + H+ + L-Malate  (cytosol)
   Genes: 2735

12. (S)-malate:NAD+ oxidoreductase (decarboxylating), EC 1.1.1.38, 1.1.1.39
   NAD + L-Malate → NADH + CO2 + Pyruvate  (cytosol)
   Genes: 439

13. (S)-Malate:NADP+ oxidoreductase(oxaloacetate-decarboxylating), EC 1.1.1.40
   NADP + L-Malate → NADPH + CO2 + Pyruvate  (cytosol)
   Genes: 3548

Subsystem: Pyruvate metabolism